Cardiolipin Biosynthesis CL(i-14:0/i-13:0/i-21:0/i-14:0) (SMP0062246, PW063198)

Organism: Homo sapiens
Category: Disease

Description
Cardiolipin (CL) is an important component of the inner mitochondrial membrane where it constitutes about 20% of the total lipid composition. It is essential for the optimal function of numerous enzymes that are involved in mitochondrial energy metabolism. (Wikipedia) Cardiolipin biosynthesis occurs mainly in the mitochondria, but there also exists an alternative synthesis route for CDP-diacylglycerol that takes place in the endoplasmic reticulum. This second route may supplement this pathway. All membrane-localized enzymes are coloured dark green in the image. First, dihydroxyacetone phosphate (or glycerone phosphate) from glycolysis is used by the cytosolic enzyme glycerol-3-phosphate dehydrogenase [NAD(+)] to synthesize sn-glycerol 3-phosphate. Second, the mitochondrial outer membrane enzyme glycerol-3-phosphate acyltransferase esterifies an acyl-group to the sn-1 position of sn-glycerol 3-phosphate to form 1-acyl-sn-glycerol 3-phosphate (lysophosphatidic acid or LPA). Third, the enzyme 1-acyl-sn-glycerol-3-phosphate acyltransferase converts LPA into phosphatidic acid (PA or 1,2-diacyl-sn-glycerol 3-phosphate) by esterifying an acyl-group to the sn-2 position of the glycerol backbone. PA is then transferred to the inner mitochondrial membrane to continue cardiolipin synthesis. Fourth, magnesium-dependent phosphatidate cytidylyltransferase catalyzes the conversion of PA into CDP-diacylglycerol. Fifth, CDP-diacylglycerol--glycerol-3-phosphate 3-phosphatidyltransferase synthesizes phosphatidylglycerophosphate (PGP). Sixth, phosphatidylglycerophosphatase and protein-tyrosine phosphatase dephosphorylates PGP to form phosphatidylglycerol (PG). Last, cardiolipin synthase catalyzes the synthesis of cardiolipin by transferring a phosphatidyl group from a second CDP-diacylglycerol to PG. It requires a divalent metal cation cofactor. Newly synthesized cardiolipins undergo remodeling, a process carried out by the enzyme tafazzin. A mutated tafazzin gene disrupts this post-synthetic remodeling and causes Barth syndrome (BTHS), an X-linked human disease (PMID: 16973164). BTHS patients seem to lack acyl specificity and consequently, many potential cardiolipin species can exist (PMID: 16226238).

Proteins
Phosphatidate cytidylyltransferase 2 (CDS2, O95674); Cardiolipin synthase (CRLS1, Q9UJA2); CDP-diacylglycerol--glycerol-3-phosphate 3-phosphatidyltransferase, mitochondrial (PGS1, Q32NB8); Glycerol-3-phosphate acyltransferase 1, mitochondrial (GPAM, Q9HCL2); Glycerol-3-phosphate dehydrogenase [NAD(+)], cytoplasmic (GPD1, P21695); Phosphatidylglycerophosphatase and protein-tyrosine phosphatase 1 (PTPMT1, Q8WUK0); 1-acyl-sn-glycerol-3-phosphate acyltransferase epsilon (AGPAT5, Q9NUQ2)

Metabolites
CDP-DG(i-14:0/i-13:0); CDP-DG(i-21:0/i-14:0); CL(i-14:0/i-13:0/i-21:0/i-14:0); Coenzyme A; Cytidine monophosphate; Cytidine triphosphate; Dihydroxyacetone phosphate; Glycerol 3-phosphate; Hydrogen Ion; Isotetradecanoyl-CoA; Isotridecanoyl-CoA; LPA(i-14:0/0:0); NAD; NADH; PA(i-14:0/i-13:0); PG(i-14:0/i-13:0); PGP(i-14:0/i-13:0); Phosphate; Pyrophosphate; Water

Steps
1. NADH + Dihydroxyacetone phosphate + Hydrogen Ion => NAD + Glycerol 3-phosphate; enzyme: Glycerol-3-phosphate dehydrogenase [NAD(+)], cytoplasmic (GPD1)
2. Isotetradecanoyl-CoA + Glycerol 3-phosphate => Coenzyme A + LPA(i-14:0/0:0); enzyme: Glycerol-3-phosphate acyltransferase 1, mitochondrial (GPAM)
3. LPA(i-14:0/0:0) + Isotridecanoyl-CoA => PA(i-14:0/i-13:0) + Coenzyme A; enzyme: 1-acyl-sn-glycerol-3-phosphate acyltransferase epsilon (AGPAT5)
4. PA(i-14:0/i-13:0) + Cytidine triphosphate => CDP-DG(i-14:0/i-13:0) + Pyrophosphate; enzyme: Phosphatidate cytidylyltransferase 2 (CDS2); EC 2.7.7.41
5. CDP-DG(i-14:0/i-13:0) + Glycerol 3-phosphate => Cytidine monophosphate + PGP(i-14:0/i-13:0); enzyme: CDP-diacylglycerol--glycerol-3-phosphate 3-phosphatidyltransferase, mitochondrial (PGS1); EC 2.7.8.5
6. Water + PGP(i-14:0/i-13:0) => PG(i-14:0/i-13:0) + Phosphate; enzyme: Phosphatidylglycerophosphatase and protein-tyrosine phosphatase 1 (PTPMT1)
7. PG(i-14:0/i-13:0) + CDP-DG(i-21:0/i-14:0) => Cytidine monophosphate + CL(i-14:0/i-13:0/i-21:0/i-14:0); enzyme: Cardiolipin synthase (CRLS1)

Linked pathways
Glycolysis via Dihydroxyacetone phosphate

References
PMID 16678169, PMID 21173190, PMID 22409430, PMID 18238778, PMID 16460752, PMID 24549054, PMID 7772607, PMID 14702039, PMID 17974005